Inositol phosphate metabolism in Bacteroides ovatus SD CMC 3f
Subsystem of Bacteroides ovatus SD CMC 3f (cgj-tang/MAMBO_MCMC_run), a genome-scale metabolic model of Bacteroides ovatus SD CMC 3f. It holds 3 reactions and 2 genes.
The model file names no subsystems; reactions are grouped by the subsystem or pathway that their identifiers have in BiGG, VMH, KEGG or MetaCyc, so a group may be only a fragment of its pathway.

- 1D-myo-inositol 1-phosphate(2-) <=> D-Glucose 6-phosphate in the cytosol. Myo-inositol-1-phosphate isomerase (EC 5.5.1.4), encoded by 0000000.0.peg.4030 [g512].
- H2O + 1D-myo-inositol 3-phosphate(2-) => myo-inositol + phosphate in the cytosol. myo-inositol 3-phosphatase (EC 3.1.3.25), encoded by 0000000.0.peg.3292 [g513].
- H2O + 1D-myo-inositol 4-phosphate(2-) => myo-inositol + phosphate in the cytosol. myo-inositol 4-phosphatase (EC 3.1.3.25), encoded by 0000000.0.peg.3292 [g513].

Genes: 0000000.0.peg.4030, 0000000.0.peg.3292